One subsystem of AGORA2 Acinetobacter calcoaceticus PHEA 2, a genome-scale metabolic model of Acinetobacter calcoaceticus PHEA 2, version 2.01: 14 reactions and 32 genes.

1. 2-hydroxyglutaryl-CoA dehydratase
   2-hydroxyglutaryl-CoA => Glutaconoyl-CoA + Water  (cytosol)
   Genes: g.3519.peg.2457

2. Acetyl-CoA:acetoacetyl-CoA transferase, reversible, EC 2.8.3.8
   Acetoacetyl-CoA + Acetate <=> Acetoacetate + Acetyl-CoA  (cytosol)
   Genes: g.3519.peg.816 and g.3519.peg.999

3. (R)-3-Hydroxybutanoate:NAD+ oxidoreductase, EC 1.1.1.30
   (R)-3-hydroxybutyrate + Nicotinamide adenine dinucleotide <=> Acetoacetate + proton + Nicotinamide adenine dinucleotide - reduced  (cytosol)
   Genes: g.3519.peg.98

4. acetoin dehydrogenase complex, EC 2.3.1.190
   (R)-Acetoin + Coenzyme A + Nicotinamide adenine dinucleotide <=> Acetaldehyde + Acetyl-CoA + proton + Nicotinamide adenine dinucleotide - reduced  (cytosol)
   Genes: g.3519.peg.148 and g.3519.peg.101 and g.3519.peg.1 and g.3519.peg.820

5. Acetyl-CoA:butyrate-CoA transferase, reversible, EC 2.8.3.8
   Acetate + Butanoyl-CoA <=> Acetyl-CoA + Butyrate  (cytosol)
   Genes: g.3519.peg.816 and g.3519.peg.999

6. acyl-CoA dehydrogenase (hexanoyl-CoA), EC 1.3.8.1
   proton + trans-Hex-2-enoyl-CoA + Nicotinamide adenine dinucleotide - reduced <=> Hexanoyl-CoA (n-C6:0CoA) + Nicotinamide adenine dinucleotide  (cytosol)
   Genes: g.3519.peg.202

7. R R butanediol dehydrogenase, EC 1.1.1.4
   R R 2 3 Butanediol + Nicotinamide adenine dinucleotide <=> (R)-Acetoin + proton + Nicotinamide adenine dinucleotide - reduced  (cytosol)
   Genes: g.3519.peg.570

8. glutaryl-CoA dehydrogenase, EC 1.3.8.6
   Flavin adenine dinucleotide oxidized + glutaryl-CoA(5-) + proton => crotonoyl-CoA(4-) + Carbon dioxide + Flavin adenine dinucleotide reduced  (cytosol)
   Genes: g.3519.peg.2835

9. acyl-CoA dehydrogenase (butanoyl-CoA), EC 1.3.8.1
   crotonoyl-CoA(4-) + proton + Nicotinamide adenine dinucleotide - reduced <=> Butanoyl-CoA + Nicotinamide adenine dinucleotide  (cytosol)
   Genes: g.3519.peg.202 or (g.3519.peg.2495 or g.3519.peg.554 or g.3519.peg.2605 or g.3519.peg.935 or g.3519.peg.996 or g.3519.peg.3246 or g.3519.peg.846 or g.3519.peg.1873 or g.3519.peg.1118 or g.3519.peg.2445 or g.3519.peg.3053)

10. acyl-CoA dehydrogenase (butanoyl-CoA)
   Butanoyl-CoA + Flavin adenine dinucleotide oxidized => crotonoyl-CoA(4-) + Flavin adenine dinucleotide reduced  (cytosol)
   Genes: g.3519.peg.3403

11. Hydroxymethylglutaryl-CoA lyase, EC 4.1.3.4
   Hydroxymethylglutaryl-CoA => Acetoacetate + Acetyl-CoA  (cytosol)
   Genes: g.3519.peg.227 or g.3519.peg.3557 or g.3519.peg.945 or g.3519.peg.862

12. acetoacetyl-CoA reductase reversible
   Acetoacetyl-CoA + proton + Nicotinamide adenine dinucleotide phosphate - reduced => (S)-3-hydroxybutanoyl-CoA(4-) + Nicotinamide adenine dinucleotide phosphate  (cytosol)
   Genes: g.3519.peg.3140 or g.3519.peg.3140

13. (S)-3-Hydroxybutanoyl-coa[c] 3-epimerase, EC 5.1.2.3
   (S)-3-hydroxybutanoyl-CoA(4-) <=> (R)-3-hydroxybutanoyl-CoA(4-)  (cytosol)
   Genes: (g.3519.peg.1779 or g.3519.peg.1911 or g.3519.peg.2846) or (g.3519.peg.1779 or g.3519.peg.1911 or g.3519.peg.2846)

14. (S,S)-Butane-2,3-diol:NAD+ oxidoreductase, EC 1.1.1.76
   (S,S)-2,3-Butanediol + Nicotinamide adenine dinucleotide <=> (S)-Acetoin + proton + Nicotinamide adenine dinucleotide - reduced  (cytosol)
   Genes: g.3519.peg.570 or g.3519.peg.263

Subsystem: Butanoate metabolism